AGORA2 Blautia torques ERR1022404: Pyrimidine synthesis
Organism: Blautia torques ERR1022404
12 reactions and 45 genes.

reaction | equation | compartment | EC | gene rule | PMID
Carbamoyl-Phosphate Synthase (Glutamine-Hydrolysing) | 2 ATP + L-glutamine + H2O + Bicarbonate → 2 ADP + Carbamoyl phosphate + L-glutamate + 2 H+ + phosphate | cytosol | 6.3.5.5 | (ERR1022404.contigs.RAST.CDS.5593 or ERR1022404.contigs.RAST.CDS.417 or ERR1022404.contigs.RAST.CDS.921) and (ERR1022404.contigs.RAST.CDS.5594 or ERR1022404.contigs.RAST.CDS.416) | -
aspartate carbamoyltransferase | L-aspartate + Carbamoyl phosphate → N-Carbamoyl-L-aspartate + H+ + phosphate | cytosol | 2.1.3.2 | (ERR1022404.contigs.RAST.CDS.4196 or ERR1022404.contigs.RAST.CDS.4034 or ERR1022404.contigs.RAST.CDS.1918) or (ERR1022404.contigs.RAST.CDS.4195 or ERR1022404.contigs.RAST.CDS.4035) | -
Dihydroorotase | (S)-dihydroorotate + H2O ⇌ N-Carbamoyl-L-aspartate + H+ | cytosol | 3.5.2.3 | ERR1022404.contigs.RAST.CDS.4223 or ERR1022404.contigs.RAST.CDS.411 | -
CTP Synthase (Glutamine) | ATP + L-glutamine + H2O + UTP → ADP + CTP + L-glutamate + 2 H+ + phosphate | cytosol | 6.3.4.2 | ERR1022404.contigs.RAST.CDS.1272 or ERR1022404.contigs.RAST.CDS.2097 or ERR1022404.contigs.RAST.CDS.759 | -
dihydoorotic acid dehydrogenase (quinone8) | (S)-dihydroorotate + Ubiquinone-8 → Orotate + Ubiquinol-8 | cytosol | 1.3.5.2 | (ERR1022404.contigs.RAST.CDS.6091 or ERR1022404.contigs.RAST.CDS.413) and (ERR1022404.contigs.RAST.CDS.414 or ERR1022404.contigs.RAST.CDS.6090) | -
Orotidine-5-phosphate pyrophosphate phosphoribosyltransferase | Orotate + 5-Phospho-alpha-D-ribose 1-diphosphate → Orotidine 5-phosphate + Diphosphate | cytosol | 2.4.2.10 | ERR1022404.contigs.RAST.CDS.415 or ERR1022404.contigs.RAST.CDS.6089 | -
Orotidine-5-Phosphate Decarboxylase | H+ + Orotidine 5-phosphate → CO2 + UMP | cytosol | 4.1.1.23 | ERR1022404.contigs.RAST.CDS.6092 or ERR1022404.contigs.RAST.CDS.412 | -
dihydroorotic acid (menaquinone-8) | (S)-dihydroorotate + Menaquinone 8 → Menaquinol 8 + Orotate | cytosol | 1.3.5.2 | (ERR1022404.contigs.RAST.CDS.414 or ERR1022404.contigs.RAST.CDS.6090) and (ERR1022404.contigs.RAST.CDS.6091 or ERR1022404.contigs.RAST.CDS.413) | -
Uridine Kinase (ATP:Uridine) | ATP + Uridine → ADP + H+ + UMP | cytosol | 2.7.1.213, 2.7.1.48 | ERR1022404.contigs.RAST.CDS.3887 or ERR1022404.contigs.RAST.CDS.4235 or ERR1022404.contigs.RAST.CDS.1137 or ERR1022404.contigs.RAST.CDS.2926 | -
uridine kinase (GTP:Uridine) | GTP + Uridine → GDP + H+ + UMP | cytosol | 2.7.1.48 | ERR1022404.contigs.RAST.CDS.2926 or ERR1022404.contigs.RAST.CDS.4235 or ERR1022404.contigs.RAST.CDS.3887 or ERR1022404.contigs.RAST.CDS.1137 | -
uridine kinase (ITP:Uridine) | ITP(3-) + Uridine → H+ + IDP(3-) + UMP | cytosol | 2.7.1.48 | ERR1022404.contigs.RAST.CDS.1137 or ERR1022404.contigs.RAST.CDS.4235 or ERR1022404.contigs.RAST.CDS.3887 or ERR1022404.contigs.RAST.CDS.2926 | -
yUMP synthetase | alpha-D-Ribose 5-phosphate + uracil ⇌ H2O + Pseudouridine 5-phosphate | cytosol | 4.2.1.70 | ((ERR1022404.contigs.RAST.CDS.5182 or ERR1022404.contigs.RAST.CDS.544 or ERR1022404.contigs.RAST.CDS.458 or ERR1022404.contigs.RAST.CDS.1125) and (ERR1022404.contigs.RAST.CDS.3933 or ERR1022404.contigs.RAST.CDS.354)) or (ERR1022404.contigs.RAST.CDS.92 and unknown gene and (ERR1022404.contigs.RAST.CDS.6137 or ERR1022404.contigs.RAST.CDS.4558 or ERR1022404.contigs.RAST.CDS.973 or ERR1022404.contigs.RAST.CDS.4202) and (ERR1022404.contigs.RAST.CDS.312 or ERR1022404.contigs.RAST.CDS.4434 or ERR1022404.contigs.RAST.CDS.4602) and (ERR1022404.contigs.RAST.CDS.2055 or ERR1022404.contigs.RAST.CDS.854 or ERR1022404.contigs.RAST.CDS.2417 or ERR1022404.contigs.RAST.CDS.4598) and unknown gene) | -

Genes: ERR1022404.contigs.RAST.CDS.4196, ERR1022404.contigs.RAST.CDS.4034, ERR1022404.contigs.RAST.CDS.1918, ERR1022404.contigs.RAST.CDS.4195, ERR1022404.contigs.RAST.CDS.4035, ERR1022404.contigs.RAST.CDS.5593, ERR1022404.contigs.RAST.CDS.417, ERR1022404.contigs.RAST.CDS.921, ERR1022404.contigs.RAST.CDS.5594, ERR1022404.contigs.RAST.CDS.416, ERR1022404.contigs.RAST.CDS.1272, ERR1022404.contigs.RAST.CDS.2097, ERR1022404.contigs.RAST.CDS.759, ERR1022404.contigs.RAST.CDS.6091, ERR1022404.contigs.RAST.CDS.413, ERR1022404.contigs.RAST.CDS.414, ERR1022404.contigs.RAST.CDS.6090, ERR1022404.contigs.RAST.CDS.4223, ERR1022404.contigs.RAST.CDS.411, ERR1022404.contigs.RAST.CDS.6092, ERR1022404.contigs.RAST.CDS.412, ERR1022404.contigs.RAST.CDS.415, ERR1022404.contigs.RAST.CDS.6089, ERR1022404.contigs.RAST.CDS.3887, ERR1022404.contigs.RAST.CDS.4235, ERR1022404.contigs.RAST.CDS.1137, ERR1022404.contigs.RAST.CDS.2926, ERR1022404.contigs.RAST.CDS.5182, ERR1022404.contigs.RAST.CDS.544, ERR1022404.contigs.RAST.CDS.458, ERR1022404.contigs.RAST.CDS.1125, ERR1022404.contigs.RAST.CDS.3933, ERR1022404.contigs.RAST.CDS.354, ERR1022404.contigs.RAST.CDS.92, ERR1022404.contigs.RAST.CDS.6137, ERR1022404.contigs.RAST.CDS.4558, ERR1022404.contigs.RAST.CDS.973, ERR1022404.contigs.RAST.CDS.4202, ERR1022404.contigs.RAST.CDS.312, ERR1022404.contigs.RAST.CDS.4434, ERR1022404.contigs.RAST.CDS.4602, ERR1022404.contigs.RAST.CDS.2055, ERR1022404.contigs.RAST.CDS.854, ERR1022404.contigs.RAST.CDS.2417, ERR1022404.contigs.RAST.CDS.4598